One subsystem of AGORA2 Pseudomonas putida GB 1, a genome-scale metabolic model of Pseudomonas putida GB 1, version 2.01: 7 reactions and 10 genes.
Reactions are grouped by the subsystem they have in other AGORA2 strains.

reaction | equation | compartment | EC | gene rule | PMID
N-acetylglutamate synthase | Acetyl-CoA + L-glutamate => N-acetyl-L-glutamate(2-) + Coenzyme A + proton | cytoplasm | 2.3.1.1 | 76869.5.4506_19_1.peg or 76869.5.4506_19_1.peg or 76869.5.5244_1.peg | -
Acetylornithine deacetylase, reversible | N(2)-acetyl-L-ornithine + Water <=> Acetate + Ornithine | cytoplasm | 3.5.1.14, 3.5.1.16 | 76869.5.246_14.peg or 76869.5.3683_14.peg or 76869.5.3996_10.peg or 76869.5.411.peg | -
ornithine carbamoyltransferase | Carbamoyl phosphate + Ornithine <=> L-citrulline + proton + hydrogenphosphate | cytoplasm | 2.1.3.3 | 76869.5.1005_21.peg or 76869.5.4336_21.peg | -
Ornithine Decarboxylase | proton + Ornithine => Carbon dioxide + Putrescine | cytoplasm | 4.1.1.17 | - | -
Spermidine Synthase | S-Adenosylmethioninamine + Putrescine => 5-Methylthioadenosine + proton + Spermidine | cytoplasm | 2.5.1.16 | PPUTGB1_RS15455 | -
N-acetyl-g-glutamyl-phosphate reductase | 2-acetamido-5-oxopentanoate + Nicotinamide adenine dinucleotide phosphate + hydrogenphosphate <=> N-acetyl-L-gamma-glutamyl phosphate(3-) + proton + Nicotinamide adenine dinucleotide phosphate - reduced | cytoplasm | 1.2.1.38 | 76869.5.5339_5.peg | -
L-Glutamate 5-Semialdehyde Dehydratase (Spontaneous) | L-Glutamate 5-semialdehyde => 1-Pyrroline-5-carboxylate + Water + proton | cytoplasm | - | - | -

Subsystem: Urea cycle